De Novo Triacylglycerol Biosynthesis TG(a-21:0/a-21:0/a-17:0) (SMP0106853, PW107894)

Organism: Rattus norvegicus
Category: Metabolic

Description:
A triglyceride (TG, triacylglycerol, TAG, or triacylglyceride) is an ester derived from glycerol and three fatty acids. Triglycerides are the main constituents of body fat in humans and other animals, as well as vegetable fat. They are also present in the blood to enable the bidirectional transference of adipose fat and blood glucose from the liver, and are a major component of human skin oils (Wikipedia). De novo biosynthesis of triglycerides is also known as the phosphatidic acid pathway, and it is mainly associated with the liver and adipose tissue. All membrane-localized enzymes are coloured dark green in the image. First, dihydroxyacetone phosphate (or glycerone phosphate) from glycolysis is used by the cytosolic enzyme glycerol-3-phosphate dehydrogenase [NAD(+)] to synthesize sn-glycerol 3-phosphate. Second, the mitochondrial outer membrane enzyme glycerol-3-phosphate acyltransferase esterifies an acyl-group to the sn-1 position of sn-glycerol 3-phosphate to form 1-acyl-sn-glycerol 3-phosphate (lysophosphatidic acid or LPA). The next three steps are localized to the endoplasmic reticulum membrane. The enzyme 1-acyl-sn-glycerol-3-phosphate acyltransferase converts LPA into phosphatidic acid (1,2-diacyl-sn-glycerol 3-phosphate) by esterifying an acyl-group to the sn-2 position of the glycerol backbone. Next, magnesium-dependent phosphatidate phosphatase catalyzes the conversion of phosphatidic acid into diacylglycerol. Last, the enzyme diacylglycerol O-acyltransferase synthesizes triacylglycerol from diacylglycerol and a fatty acyl-CoA.

Proteins:
Glycerol-3-phosphate dehydrogenase [NAD(+)] (Gpd1l, D3ZAP9); Glycerol-3-phosphate acyltransferase 2, mitochondrial (Gpat2, D3ZI76); 1-acylglycerol-3-phosphate O-acyltransferase 1; Lipin 2; Diacylglycerol O-acyltransferase 1 (Dgat1, Q9ERM3)

Metabolites:
Anteisoheneicosanoyl-CoA; Anteisoheptadecanoyl-CoA; Coenzyme A; DG(a-21:0/a-21:0/0:0); Dihydroxyacetone phosphate; Glycerol 3-phosphate; Hydrogen Ion; LPA(a-21:0/0:0); NAD; NADH; PA(a-21:0/a-21:0); Phosphate; TG(a-21:0/a-21:0/a-17:0); Water

Steps:
1. NADH + Dihydroxyacetone phosphate + Hydrogen Ion => NAD + Glycerol 3-phosphate; catalyst: Glycerol-3-phosphate dehydrogenase [NAD(+)], cytoplasmic (Gpd1l)
2. Anteisoheneicosanoyl-CoA + Glycerol 3-phosphate => Coenzyme A + LPA(a-21:0/0:0); catalyst: Glycerol-3-phosphate acyltransferase 2, mitochondrial (Gpat2)
3. Transport: LPA(a-21:0/0:0) [Mitochondrial Outer Membrane] => LPA(a-21:0/0:0) [Endoplasmic Reticulum Membrane]
4. Anteisoheneicosanoyl-CoA + LPA(a-21:0/0:0) => Coenzyme A + PA(a-21:0/a-21:0); catalyst: 1-acylglycerol-3-phosphate O-acyltransferase 1
5. Water + PA(a-21:0/a-21:0) => DG(a-21:0/a-21:0/0:0) + Phosphate; catalyst: Lipin 2
6. Anteisoheptadecanoyl-CoA + DG(a-21:0/a-21:0/0:0) => Coenzyme A + TG(a-21:0/a-21:0/a-17:0); catalyst: Diacylglycerol O-acyltransferase (Dgat1)

Linked pathways:
Glycolysis via Dihydroxyacetone phosphate